907262.3 (emmamglass/bacterialvaginosis_interactions): Selenocompound metabolism
Organism: Gardnerella vaginalis 41V
4 reactions and 11 genes.
The model file names no subsystems; reactions are grouped by the subsystem or pathway that their identifiers have in BiGG, VMH, KEGG or MetaCyc, so a group may be only a fragment of its pathway.
The model names genes by KEGG entries, such as gvg:HMPREF0421_20118. These are probably homologs, not this organism's own genes.

reaction | equation | compartment | EC | gene rule | PMID
rxn32752_c: Hydrogen selenide:NADP+ oxidoreductase | Selenite + 3 NADPH + 4 H+ ⇌ Selenide + 3 H2O + 3 NADP | cytosol | 1.8.1.-, 1.8.1.9 | gvg:HMPREF0421_20118 or tsm:ASU32_13775 or cmr:Cycma_1744 or tvo:TVG1183005 | -
rxn16213_c: methaneselenol:NADP+ oxidoreductase | Methylselenic acid + 2 NADPH + 3 H+ ⇌ Methaneselenol + 2 H2O + 2 NADP | cytosol | 1.8.1.9 | gvg:HMPREF0421_20118 or tsm:ASU32_13775 or cmr:Cycma_1744 or tvo:TVG1183005 | -
rxn23129_c: ATP:selenate adenylyltransferase | Selenate + ATP ⇌ PPi + Adenylylselenate | cytosol | 2.7.7.4 | azt:TSH58p_03810 or rpe:RPE_1761 or gak:X907_0578 or abq:ABAZ39_06030 or pmob:HG718_01310 | -
rxn16206_c: 5-methyltetrahydropteroyltri-L-glutamate:L-selenohomocysteine Se-methyltransferase | 5-Methyltetrahydropteroyltri-L-glutamate + Selenohomocysteine ⇌ Tetrahydropteroyltri-L-glutamate + Selenomethionine | cytosol | 2.1.1.13, 2.1.1.14 | daa:AKL17_2636 or gvh:HMPREF9231_0819 | -